Cardiolipin Biosynthesis CL(i-13:0/14:0/i-15:0/i-18:0) (SMP0677476)

Organism: Rattus norvegicus
Category: Metabolite Pathway / Metabolic
Propagated by homology from SMP0231540

Summary:
Cardiolipin (CL) is an important component of the inner mitochondrial membrane where it constitutes about 20% of the total lipid composition. It is essential for the optimal function of numerous enzymes that are involved in mitochondrial energy metabolism (Wikipedia). Cardiolipin biosynthesis occurs mainly in the mitochondria, but there also exists an alternative synthesis route for CDP-diacylglycerol that takes place in the endoplasmic reticulum. This second route may supplement this pathway. All membrane-localized enzymes are coloured dark green in the image. First, dihydroxyacetone phosphate (or glycerone phosphate) from glycolysis is used by the cytosolic enzyme glycerol-3-phosphate dehydrogenase [NAD(+)] to synthesize sn-glycerol 3-phosphate. Second, the mitochondrial outer membrane enzyme glycerol-3-phosphate acyltransferase esterifies an acyl-group to the sn-1 position of sn-glycerol 3-phosphate to form 1-acyl-sn-glycerol 3-phosphate (lysophosphatidic acid or LPA). Third, the enzyme 1-acyl-sn-glycerol-3-phosphate acyltransferase converts LPA into phosphatidic acid (PA or 1,2-diacyl-sn-glycerol 3-phosphate) by esterifying an acyl-group to the sn-2 position of the glycerol backbone. PA is then transferred to the inner mitochondrial membrane to continue cardiolipin synthesis. Fourth, magnesium-dependent phosphatidate cytidylyltransferase catalyzes the conversion of PA into CDP-diacylglycerol. Fifth, CDP-diacylglycerol--glycerol-3-phosphate 3-phosphatidyltransferase synthesizes phosphatidylglycerophosphate (PGP). Sixth, phosphatidylglycerophosphatase and protein-tyrosine phosphatase dephosphorylates PGP to form phosphatidylglycerol (PG). Last, cardiolipin synthase catalyzes the synthesis of cardiolipin by transferring a phosphatidyl group from a second CDP-diacylglycerol to PG. It requires a divalent metal cation cofactor.

References:
PMID 15057822, PMID 22673903, PMID 15489334, PMID 15632090